Acidaminococcus fermentans DSM 20731 (complicatedZ/CGP): Lysine degradation
Organism: Acidaminococcus fermentans DSM 20731
34 reactions and 24 genes.
The model file names no subsystems; reactions are grouped by the subsystem or pathway that their identifiers have in BiGG, VMH, KEGG or MetaCyc, so a group may be only a fragment of its pathway.

- 5-Aminopentanoate + 2-Oxoglutarate → L-glutamate + 5-Oxopentanoate in the cytosol. 5-aminopentanoate:2-oxoglutarate aminotransferase (EC 2.6.1.48), no gene assigned. MetaNetX MNXR30727.
- L-glutamate + 5-Oxopentanoate → 5-Aminopentanoate + 2-Oxoglutarate in the cytosol. 5-aminopentanoate:2-oxoglutarate aminotransferase (EC 2.6.1.48), no gene assigned. MetaNetX MNXR30727.
- L-allysine + L-glutamate + H+ + NADH → H2O + NAD+ + L-saccharopinate(1-) in the cytosol. N6-(L-1,3-Dicarboxypropyl)-L-lysine:NAD+ oxidoreductase, encoded by WP_042874193.1. MetaNetX MNXR70279.
- H2O + NAD+ + L-saccharopinate(1-) → L-allysine + L-glutamate + H+ + NADH in the cytosol. N6-(L-1,3-Dicarboxypropyl)-L-lysine:NAD+ oxidoreductase, encoded by WP_042874193.1. MetaNetX MNXR70279.
- H2O + NAD+ + 5-Oxopentanoate → Glutarate + 2 H+ + NADH in the cytosol. glutarate-semialdehyde:NAD+ oxidoreductase (EC 1.2.1.20), no gene assigned. MetaNetX MNXR4009.
- Glutarate + 2 H+ + NADH → H2O + NAD+ + 5-Oxopentanoate in the cytosol. glutarate-semialdehyde:NAD+ oxidoreductase (EC 1.2.1.20), no gene assigned. MetaNetX MNXR4009.
- D-lysine → 2,5-Diaminohexanoate in the cytosol. D-2,6-Diaminohexanoic acid 5,6-aminomutase, encoded by WP_000045290.1.
- 2,5-Diaminohexanoate → D-lysine in the cytosol. D-2,6-Diaminohexanoic acid 5,6-aminomutase, encoded by WP_000045290.1.
- D-lysine → L-lysine in the cytosol. Lysine racemase, encoded by HMPREF0015_RS02575 or HMPREF0015_RS13115.
- L-lysine → D-lysine in the cytosol. Lysine racemase, encoded by HMPREF0015_RS02575 or HMPREF0015_RS13115.
- H+ + L-lysine + NADPH + Pyruvate → H2O + Lysopine + NADP+ in the cytosol. N2-(D-1-carboxylethyl)-L-lysine:NADP+ oxidoreductase (L-lysine-forming), encoded by WP_004637980.1 or HMPREF0015_RS04105.
- H2O + Lysopine + NADP+ → H+ + L-lysine + NADPH + Pyruvate in the cytosol. N2-(D-1-carboxylethyl)-L-lysine:NADP+ oxidoreductase (L-lysine-forming), encoded by WP_004637980.1 or HMPREF0015_RS04105.
- L-lysine → (3S)-3,6-Diaminohexanoate in the cytosol. Lysine 2,3-aminomutase (EC 5.4.3.2), encoded by DJ41_RS14925. MetaNetX MNXR3345.
- (3S)-3,6-Diaminohexanoate → L-lysine in the cytosol. Lysine 2,3-aminomutase (EC 5.4.3.2), encoded by DJ41_RS14925. MetaNetX MNXR3345.
- (3S)-3,6-Diaminohexanoate → (3S,5S)-3,5-Diaminocaproate in the cytosol. (3S)-3,6-Diaminohexanoate 5,6-aminomutase (EC 5.4.3.3), encoded by g.207074.CDS.3299 or g.207074.CDS.2960. MetaNetX MNXR6765.
- (3S,5S)-3,5-Diaminocaproate → (3S)-3,6-Diaminohexanoate in the cytosol. (3S)-3,6-Diaminohexanoate 5,6-aminomutase (EC 5.4.3.3), encoded by g.207074.CDS.3299 or g.207074.CDS.2960. MetaNetX MNXR6765.
- 2,5-Diaminohexanoate + H2O + NADP+ → 2-Amino-5-oxohexanoate + H+ + NADPH + Ammonium in the cytosol. 2,5-Diaminohexanoate:NADP+ oxidoreductase (deaminating), encoded by WP_016175513.1.
- 2-Amino-5-oxohexanoate + H+ + NADPH + Ammonium → 2,5-Diaminohexanoate + H2O + NADP+ in the cytosol. 2,5-Diaminohexanoate:NADP+ oxidoreductase (deaminating), encoded by WP_016175513.1.
- 2,5-Diaminohexanoate + H2O + NAD+ → 2-Amino-5-oxohexanoate + H+ + NADH + Ammonium in the cytosol. 2,5-Diaminohexanoate:NAD+ oxidoreductase (deaminating), encoded by WP_016175513.1.
- 2-Amino-5-oxohexanoate + H+ + NADH + Ammonium → 2,5-Diaminohexanoate + H2O + NAD+ in the cytosol. 2,5-Diaminohexanoate:NAD+ oxidoreductase (deaminating), encoded by WP_016175513.1.
- Protein N6,N6-dimethyl-L-lysine + S-Adenosyl-L-methionine → Protein N6,N6,N6-trimethyl-L-lysine + S-Adenosyl-L-homocysteine in the cytosol. S-Adenosyl-L-methionine:cytochrome-c-L-lysine N6-methyltransferase, encoded by HMPREF0015_RS01270.
- Protein N6,N6,N6-trimethyl-L-lysine + S-Adenosyl-L-homocysteine → Protein N6,N6-dimethyl-L-lysine + S-Adenosyl-L-methionine in the cytosol. S-Adenosyl-L-methionine:cytochrome-c-L-lysine N6-methyltransferase, encoded by HMPREF0015_RS01270.
- Acetoacetate + Butanoyl-CoA → Acetoacetyl-CoA + Butyrate in the cytosol. butyrate---acetoacetate CoA-transferase (EC 2.8.3.9), encoded by 476272.5.peg.2675. MetaNetX MNXR8348.
- Acetoacetyl-CoA + Butyrate → Acetoacetate + Butanoyl-CoA in the cytosol. butyrate---acetoacetate CoA-transferase (EC 2.8.3.9), encoded by 476272.5.peg.2675. MetaNetX MNXR8348.
- Butanoyl-CoA + NAD+ → crotonoyl-CoA(4-) + H+ + NADH in the cytosol. acyl-CoA dehydrogenase (butanoyl-CoA) (EC 1.3.8.1), encoded by DJ41_RS17885 or DJ41_RS12395 or DJ41_RS15875 or DJ41_RS15270 or DJ41_RS12190 or DJ41_RS09240 or DJ41_RS22565 or DJ41_RS20700 or DJ41_RS09280 or DJ41_RS22620. MetaNetX MNXR410.
- crotonoyl-CoA(4-) + H+ + NADH → Butanoyl-CoA + NAD+ in the cytosol. acyl-CoA dehydrogenase (butanoyl-CoA) (EC 1.3.8.1), encoded by DJ41_RS17885 or DJ41_RS12395 or DJ41_RS15875 or DJ41_RS15270 or DJ41_RS12190 or DJ41_RS09240 or DJ41_RS22565 or DJ41_RS20700 or DJ41_RS09280 or DJ41_RS22620. MetaNetX MNXR410.
- 6-amino-2-oxohexanoic acid → 1-piperideine-2-carboxylate + H2O in the cytosol. 6-Amino-2-oxohexanoate cyclation, no gene assigned. MetaNetX MNXR68367.
- 1-piperideine-2-carboxylate + H2O → 6-amino-2-oxohexanoic acid in the cytosol. 6-Amino-2-oxohexanoate cyclation, no gene assigned. MetaNetX MNXR68367.
- 1-piperideine-2-carboxylate + H+ + NADH → L-pipecolic acid + NAD+ in the cytosol. Delta1-piperideine-2-carboxylate reductase (EC 1.5.1.21), encoded by DW52_RS0107080. MetaNetX MNXR68120.
- L-pipecolic acid + NAD+ → 1-piperideine-2-carboxylate + H+ + NADH in the cytosol. Delta1-piperideine-2-carboxylate reductase (EC 1.5.1.21), encoded by DW52_RS0107080. MetaNetX MNXR68120.
- 1-piperideine-2-carboxylate + H+ + NADPH → L-pipecolic acid + NADP+ in the cytosol. Delta1-piperideine-2-carboxylate reductase (EC 1.5.1.21), encoded by DW52_RS0107080. MetaNetX MNXR68119.
- L-pipecolic acid + NADP+ → 1-piperideine-2-carboxylate + H+ + NADPH in the cytosol. Delta1-piperideine-2-carboxylate reductase (EC 1.5.1.21), encoded by DW52_RS0107080. MetaNetX MNXR68119.
- GTP + erythro-5-hydroxy-L-lysinium(1+) → 5-phosphonooxy-L-lysine + GDP in the cytosol. GTP:5-Hydroxy-L-Lysine O-Phosphotransferase (EC 2.7.1.81), encoded by YP_003614273.1. Rhea 19052; KEGG R03378.
- 5-phosphonooxy-L-lysine + GDP → GTP + erythro-5-hydroxy-L-lysinium(1+) in the cytosol. GTP:5-Hydroxy-L-Lysine O-Phosphotransferase (EC 2.7.1.81), encoded by YP_003614273.1. Rhea 19052; KEGG R03378.

Genes: WP_000045290.1, HMPREF0015_RS01270, HMPREF0015_RS02575, HMPREF0015_RS13115, WP_004637980.1, HMPREF0015_RS04105, 476272.5.peg.2675, DJ41_RS14925, YP_003614273.1, g.207074.CDS.3299, g.207074.CDS.2960, DJ41_RS17885, DJ41_RS12395, DJ41_RS15875, DJ41_RS15270, DJ41_RS12190, DJ41_RS09240, DJ41_RS22565, DJ41_RS20700, DJ41_RS09280, DJ41_RS22620, WP_042874193.1, WP_016175513.1, DW52_RS0107080